Nicotinate and nicotinamide metabolism in Homo sapiens
Subsystem of ecModel_batch (SysBioChalmers/EnzymeConstrained_humanModels), a genome-scale metabolic model of Homo sapiens. It holds 35 reactions and 46 genes.
The model file names no subsystems; reactions are grouped by the subsystem or pathway that their identifiers have in BiGG, VMH, KEGG or MetaCyc, so a group may be only a fragment of its pathway.

- isocitrate + NADP+ -> pmet_HMR_0712 in the peroxisome. (arm), encoded by IDH1 or IDH2.
- 2 ferricytochrome B5 + H+ + NADH -> pmet_HMR_3992 in the cytosol. (arm), encoded by CYB5R4 or CYB5R3 or CYB5R1 or CYB5R2 or CYB5R5.
- 3-hydroxyanthranilate [cytosol] + O2 [cytosol] + 1.11111e-05 prot_P46952 [extracellular] -> 2-amino-3-carboxymuconate semialdehyde [cytosol]. (No1), encoded by HAAO.
- deamido-NAD + H2O -> pmet_HMR_4255 in the cytosol. (arm), encoded by NUDT12 or ENPP3 or ENPP1.
- ATP [cytosol] + deamido-NAD [cytosol] + glutamine [cytosol] + H2O [cytosol] + 9.57854e-05 prot_Q6IA69 [extracellular] -> AMP [cytosol] + glutamate [cytosol] + NAD+ [cytosol] + PPi [cytosol]. (No1), encoded by NADSYN1.
- ATP [cytosol] + deamido-NAD [cytosol] + NH3 [cytosol] + 9.57854e-05 prot_Q6IA69 [extracellular] -> AMP [cytosol] + NAD+ [cytosol] + PPi [cytosol]. (No1), encoded by NADSYN1.
- H2O [cytosol] + NAD+ [cytosol] + 1.66334 prot_Q9BQG2 [extracellular] -> AMP [cytosol] + H+ [cytosol] + nicotinamide D-ribonucleotide [cytosol]. (No1), encoded by NUDT12.
- nicotinamide D-ribonucleotide [cytosol] + PPi [cytosol] + 0.00641519 prot_P43490 [extracellular] -> nicotinamide [cytosol] + PRPP [cytosol]. (No1), encoded by NAMPT.
- H+ [cytosol] + nicotinamide [cytosol] + SAM [cytosol] + 0.000272331 prot_P40261 [extracellular] -> 1-methylnicotinamide [cytosol] + SAH [cytosol]. (No1), encoded by NNMT.
- H+ [cytosol] + nicotinamide [cytosol] + ribose-1-phosphate [cytosol] + 2.52525e-06 prot_P00491 [extracellular] -> nicotinamide ribonucleoside [cytosol] + Pi [cytosol]. (No1), encoded by PNP.
- ATP + nicotinamide ribonucleoside -> pmet_HMR_4265 in the cytosol. (arm), encoded by NMRK2 or NMRK1.
- nicotinamide ribonucleoside [cytosol] + Pi [cytosol] + 2.52525e-06 prot_P00491 [extracellular] -> H+ [cytosol] + nicotinamide [cytosol] + ribose-1-phosphate [cytosol]. (reversible) (No1), encoded by PNP.
- nicotinamide [cytosol] + PRPP [cytosol] + 0.0362161 prot_P43490 [extracellular] -> nicotinamide D-ribonucleotide [cytosol] + PPi [cytosol]. (reversible) (No1), encoded by NAMPT.
- H+ + H2O + nicotinamide D-ribonucleotide -> pmet_HMR_4264 in the cytosol. (arm), encoded by ACP3 or NT5C2 or NT5C1A or NT5C3A or NT5C or NT5E or NT5C3B or NT5C1B or NT5M.
- H+ [cytosol] + PRPP [cytosol] + quinolinate [cytosol] + 0.00108932 prot_Q15274 [extracellular] -> CO2 [cytosol] + nicotinate ribonucleotide [cytosol] + PPi [cytosol]. (No1), encoded by QPRT.
- H2O + nicotinate ribonucleotide -> pmet_HMR_4252 in the cytosol. (arm), encoded by ACP3 or NT5C2 or NT5C1A or NT5C3A or NT5C or NT5E or NT5C3B or RBAK or NT5C1B or NT5M.
- ATP + nicotinate ribonucleotide -> pmet_HMR_4257 in the cytosol. (arm), encoded by NMNAT2 or NMNAT3 or NMNAT1.
- nicotinate ribonucleotide [cytosol] + PPi [cytosol] + 0.000771605 prot_Q6XQN6 [extracellular] -> H+ [cytosol] + nicotinate [cytosol] + PRPP [cytosol]. (reversible) (No1), encoded by NAPRT.
- H+ [cytosol] + nicotinate [cytosol] + PRPP [cytosol] + 0.00111111 prot_Q6XQN6 [extracellular] -> nicotinate ribonucleotide [cytosol] + PPi [cytosol]. (No1), encoded by NAPRT.
- ATP + H+ + nicotinamide D-ribonucleotide -> pmet_HMR_4267 in the mitochondria. (arm), encoded by NMNAT2 or NMNAT3 or NMNAT1.
- ATP + NAD+ -> pmet_HMR_4269 in the cytosol. (arm), encoded by NADK or NADK2.
- H2O + NADP+ -> pmet_HMR_4270 in the cytosol. (arm), encoded by ACP3 or ACP5 or ACP4 or ACP1 or PXYLP1 or ACP6 or ACP7.
- nicotinate D-ribonucleoside [cytosol] + Pi [cytosol] + 2.52525e-06 prot_P00491 [extracellular] -> H+ [cytosol] + nicotinate [cytosol] + ribose-1-phosphate [cytosol]. (No1), encoded by PNP.
- H2O + NAD+ -> pmet_HMR_7142 in the extracellular. (arm), encoded by CD38 or BST1.
- H2O + NAD+ -> pmet_HMR_7143 in the cytosol. (arm), encoded by CD38 or BST1.
- L-arginine + NAD+ -> pmet_HMR_7623 in the cytosol. (arm), encoded by SIRT6 or ART4 or ART1 or ART5.
- L-arginine + NAD+ -> pmet_HMR_7625 in the cytosol. (arm), encoded by SIRT6 or ART4 or ART1 or ART5.
- H2O + NADP+ -> pmet_HMR_7627 in the cytosol. (arm), encoded by CD38 or BST1.
- H2O + NADP+ -> pmet_HMR_8788 in the extracellular. (arm), encoded by CD38 or BST1.
- ATP [nucleus] + H+ [nucleus] + nicotinamide D-ribonucleotide [nucleus] + 5.15358e-06 prot_Q9HAN9 [extracellular] -> NAD+ [nucleus] + PPi [nucleus]. (No1), encoded by NMNAT1.
- 2 ferrocytochrome B5 + NAD+ -> pmet_HMR_3992_REV in the cytosol. (reversible) (arm), encoded by CYB5R4 or CYB5R3 or CYB5R1 or CYB5R2 or CYB5R5.
- deamido-NAD + PPi -> pmet_HMR_4257_REV in the cytosol. (reversible) (arm), encoded by NMNAT2 or NMNAT3 or NMNAT1.
- ATP [nucleus] + nicotinate ribonucleotide [nucleus] + 5.15358e-06 prot_Q9HAN9 [extracellular] -> deamido-NAD [nucleus] + PPi [nucleus]. (No1), encoded by NMNAT1.
- ATP [nucleus] + deamido-NAD [nucleus] + NH3 [nucleus] + 9.57854e-05 prot_Q6IA69 [extracellular] -> AMP [nucleus] + NAD+ [nucleus] + PPi [nucleus]. (No1), encoded by NADSYN1.
- deamido-NAD [nucleus] + PPi [nucleus] + 5.15358e-06 prot_Q9HAN9 [extracellular] -> ATP [nucleus] + nicotinate ribonucleotide [nucleus]. (reversible) (No1), encoded by NMNAT1.

Genes: IDH1, IDH2, CYB5R4, CYB5R3, CYB5R1, CYB5R2, CYB5R5, HAAO, QPRT, ACP3, NT5C2, NT5C1A, NT5C3A, NT5C, NT5E, NT5C3B, RBAK, NT5C1B, NT5M, NAPRT, NUDT12, ENPP3, ENPP1, NMNAT2, NMNAT3, NMNAT1, NADSYN1, NAMPT, NMRK2, NMRK1, NADK, NADK2, ACP5, ACP4, ACP1, PXYLP1, ACP6, ACP7, PNP, CD38, BST1, SIRT6, ART4, ART1, ART5, NNMT